Gut microbiome atlas model msp_0419: Pantothenate and CoA biosynthesis
Organism: Bifidobacterium bifidum (metagenomic species pangenome msp_0419)
11 reactions.
The model file names no subsystems; reactions are grouped by the subsystem or pathway that their identifiers have in BiGG, VMH, KEGG or MetaCyc, so a group may be only a fragment of its pathway.

reaction | equation | compartment | EC | gene rule | PMID
2-Acetolactate pyruvate-lyase (carboxylating) | 2 Pyruvate + H+ -> CO2 + ALCTT | cytosol | 2.2.1.6, 4.1.3.18 | - | -
2,3-Dihydroxy-3-methylbutanoate:NADP+ oxidoreductase (isomerizing) | NADPH + H+ + ALCTT -> NADP + 2,3-Dihydroxy-isovalerate | cytosol | 1.1.1.86 | - | -
2,3-Dihydroxy-3-methylbutanoate hydro-lyase | 2,3-Dihydroxy-isovalerate -> H2O + 3-Methyl-2-oxobutanoate | cytosol | 4.2.1.9 | - | -
ATP:pantothenate 4'-phosphotransferase | ATP + Pantetheine -> ADP + Phosphopantetheine | cytosol | 2.7.1.33, 2.7.1.34 | - | -
ATP:pantetheine-4'-phosphate adenylyltransferase | ATP + Phosphopantetheine <-> PPi + Dephospho-CoA | cytosol | 2.7.7.3 | - | -
ATP:dephospho-CoA 3'-phosphotransferase | ATP + Dephospho-CoA -> ADP + CoA | cytosol | 2.7.1.24 | - | -
ATP:pantothenate 4'-phosphotransferase | ATP + N-Pantothenoylcysteine <-> ADP + (R)-4'-Phosphopantothenoyl-L-cysteine | cytosol | 2.7.1.33 | - | -
N-[(R)-4'-Phosphopantothenoyl]-L-cysteine carboxy-lyase | H+ + (R)-4'-Phosphopantothenoyl-L-cysteine -> CO2 + Phosphopantetheine | cytosol | 4.1.1.36 | - | -
CoA:apo-[acyl-carrier-protein] pantetheinephosphotransferase | CoA + apo-ACP -> Adenosine 3-5-bisphosphate + ACP | cytosol | 2.7.8.7 | - | -
ATP:pantothenate 4'-phosphotransferase | ATP + PAN -> ADP + 4-phosphopantothenate | cytosol | 2.7.1.33 | - | -
phosphopantothenate-cysteine ligase | CTP + L-Cysteine + 4-phosphopantothenate -> PPi + CMP + (R)-4'-Phosphopantothenoyl-L-cysteine | cytosol | 6.3.2.5 | - | -